One subsystem of SRR9275386.asm1 (Gibbons-Lab/2021_microbiome_course_data), a genome-scale metabolic model of an organism or community that the file does not name: 19 reactions and 22 genes.
The model file names no subsystems; reactions are grouped by the subsystem or pathway that their identifiers have in BiGG, VMH, KEGG or MetaCyc, so a group may be only a fragment of its pathway.

1. Alkaline phosphatase  Dihydroneopterin, EC 3.1.3.1
   2-Amino-4-hydroxy-6-(erythro-1,2,3-trihydroxypropyl)dihydropteridine triphosphate + 3 H2O -> Dihydroneopterin + 2 H+ + 3 Phosphate  (cytosol)
   Genes: k141_71_29

2. Folate reductase, EC 1.5.1.3
   Folate + NADPH + H+ -> 7,8-Dihydrofolate + NADP+  (cytosol)
   Genes: k141_187_97

3. Formimidoyltransferase cyclodeaminase reversible, EC 4.3.1.4
   5-Formiminotetrahydrofolate + 2 H+ -> 5,10-Methenyltetrahydrofolate + Ammonium  (cytosol)
   Genes: k141_211_11 or k141_211_14

4. Methenyltetrahydrofolate cyclohydrolase, EC 1.5.1.15, 3.5.4.9
   H2O + 5,10-Methenyltetrahydrofolate <-> 10-Formyltetrahydrofolate + H+  (cytosol)
   Genes: k141_209_16 or k141_211_11 or k141_213_99

5. Formyltetrahydrofolate deformylase, EC 3.5.1.10
   10-Formyltetrahydrofolate + H2O -> Formate + H+ + 5,6,7,8-Tetrahydrofolate  (cytosol)
   Genes: k141_250_75

6. Formate-tetrahydrofolate ligase, EC 6.3.4.3
   ATP + Formate + 5,6,7,8-Tetrahydrofolate -> 10-Formyltetrahydrofolate + ADP + Phosphate  (cytosol)
   Genes: k141_209_16 or k141_213_99

7. Glycine Cleavage System, EC 1.4.4.2, 1.8.1.4, 2.1.2.10
   Glycine + NAD+ + 5,6,7,8-Tetrahydrofolate -> CO2 + 5,10-Methylenetetrahydrofolate + NADH + Ammonium  (cytosol)
   Genes: k141_88_27 or (k141_169_141 and k141_209_12 and k141_28_80 and k141_88_27)

8. Methylenetetrahydrofolate dehydrogenase (NADP), EC 1.5.1.5
   5,10-Methylenetetrahydrofolate + NADP+ <-> 5,10-Methenyltetrahydrofolate + NADPH  (cytosol)
   Genes: k141_209_16 or k141_213_99

9. Methenyltetrahydrofolate cyclohydrolase, EC 1.5.1.15, 3.5.4.9
   H2O + 5,10-Methenyltetrahydrofolate -> 10-Formyltetrahydrofolate + H+  (cytosol)
   Genes: k141_213_99

10. Tetrahydrofolate aminomethyltransferase, EC 2.1.2.10
   H2O + 5,10-Methenyltetrahydrofolate -> 5-Formyltetrahydrofolate + H+  (cytosol)
   Genes: k141_145_49

11. Aminomethyltransferase, EC 2.1.2.10
   5-Formyltetrahydrofolate + H+ -> H2O + 5,10-Methenyltetrahydrofolate  (cytosol)
   Genes: k141_28_80

12. 5 formethyltetrahydrofolate cyclo ligase, EC 6.3.3.2
   5-Formyltetrahydrofolate + ATP -> ADP + 5,10-Methenyltetrahydrofolate + Phosphate  (cytosol)
   Genes: k141_210_13

13. 5-Formyltetrahydrofolate, EC 2.1.2.5
   5-Formyltetrahydrofolate + L-Glutamate -> N-Formyl-L-glutamate + 5,6,7,8-Tetrahydrofolate  (cytosol)
   Genes: k141_211_14

14. Methylenetetrahydrofolate dehydrogenase  NAD, EC 1.5.1.15
   5,10-Methylenetetrahydrofolate + NAD+ -> 5,10-Methenyltetrahydrofolate + NADH  (cytosol)
   Genes: k141_213_99

15. 5,10-methylenetetrahydrofolate reductase (NADH), EC 1.5.1.20
   2 H+ + 5,10-Methylenetetrahydrofolate + NADH -> 5-Methyltetrahydrofolate + NAD+  (cytosol)
   Genes: k141_178_36

16. 5 10 methylenetetrahydrofolatereductase  NADPH, EC 1.5.1.20
   2 H+ + 5,10-Methylenetetrahydrofolate + NADPH -> 5-Methyltetrahydrofolate + NADP+  (cytosol)
   Genes: k141_121_50 or k141_217_197

17. Glycolaldehyde dehydrogenase, EC 1.2.1.21
   Glycolaldehyde + H2O + NAD+ -> Glycolate + 2 H+ + NADH  (cytosol)
   Genes: k141_183_59 or k141_73_50

18. 2-amino-4-hydroxy-6-hydroxymethyldihydropteridine diphosphokinase
   2 Amino 4 hydroxy 6 hydroxymethyl 7 8 dihydropteridine + ATP -> 2 Amino 4 hydroxy 6 hydroxymethyl 7 8 dihydropteridine diphosphate + AMP + H+  (cytosol)
   Genes: k141_105_74 or k141_6_14 or k141_6_64

19. Dihydropteroate synthase, EC 2.5.1.15
   2 Amino 4 hydroxy 6 hydroxymethyl 7 8 dihydropteridine diphosphate + 4-Aminobenzoate -> Dihydropteroate + Diphosphate  (cytosol)
   Genes: k141_143_4 or k141_6_14

Genes: k141_71_29, k141_143_4, k141_6_14, k141_187_97, k141_28_80, k141_211_11, k141_211_14, k141_210_13, k141_250_75, k141_209_16, k141_213_99, k141_183_59, k141_73_50, k141_88_27, k141_169_141, k141_209_12, k141_105_74, k141_6_64, k141_178_36, k141_121_50, k141_217_197, k141_145_49

Subsystem: Folate Metabolism